# Arginine biosynthesis - Levilactobacillus brevis KB290
KEGG pathway lbk00220
Organism: Levilactobacillus brevis KB290 (Prokaryotes > Bacteria > Bacilli > Levilactobacillus)
The steps and any description are KEGG's general ones. This genome's genes are matched to them by orthology.
Only part of this genome's gene assignments is listed here.
Class: Metabolism > Amino acid metabolism

## Reactions
  Ammonia => L-Glutamine. ATP + L-Glutamate + Ammonia <=> ADP + Orthophosphate + L-Glutamine (R00253, EC 6.3.1.2). Catalysed by glutamine synthetase: LVISKB_0980.
  L-Arginine <=> L-Citrulline. L-Arginine + H2O <=> L-Citrulline + Ammonia (R00552, EC 3.5.3.6). Catalysed by arginine deiminase: LVISKB_0733.
